AGORA2 Streptococcus pneumoniae BS457: genome-scale metabolic model of Streptococcus pneumoniae BS457 (version 2.01)
AGORA2 reconstructs the metabolism of human-associated microbes: drafts from KBase/ModelSEED refined with the DEMETER pipeline (Heinken et al. 2023, PMID 36658342).

The model has 1091 reactions, 936 metabolites and 624 genes. Metabolites by compartment: cytosol 795, extracellular space 141.

Subsystems (reactions, genes):
- Exchange/demand reaction: 154, 110
- Transport, extracellular: 141, 116
- Glycerophospholipid metabolism: 123, 15
- Fatty acid synthesis: 92, 3
- Nucleotide interconversion: 53, 24
- Cell wall biosynthesis: 51, 20
- Glycolysis/gluconeogenesis: 30, 29
- Valine, leucine, and isoleucine metabolism: 22, 13
- Pyrimidine synthesis: 22, 15
- Ubiquinone and other terpenoid-quinone biosynthesis: 21, 1
- Folate metabolism: 21, 17
- Methionine and cysteine metabolism: 20, 22
- Starch and sucrose metabolism: 19, 7
- Peptide metabolism: 18, 2
- Pentose phosphate pathway: 18, 16
- Arginine and proline metabolism: 14, 10
- Pyruvate metabolism: 14, 17
- Aminosugar metabolism: 14, 18
- Glycine, serine, alanine, and threonine metabolism: 12, 10
- Vitamin B12 metabolism: 11, 1
- CoA synthesis: 11, 8
- Purine synthesis: 11, 9
- Phenylalanine metabolism: 11, 12
- NAD metabolism: 11, 9
- Galactose metabolism: 10, 13
- Alanine and aspartate metabolism: 9, 9
- Terpenoid backbone biosynthesis: 9, 1
- Thiamine metabolism: 9, 12
- Lysine metabolism: 8, 8
- Tryptophan metabolism: 8, 11
- Plant polysaccharide degradation: 8, 2
- Purine catabolism: 7, 6
- Heme synthesis: 7, 2
- Pyrimidine catabolism: 7, 7
- Fructose and mannose metabolism: 7, 8
- Pentose and glucuronate interconversions: 6, 4
- Glutamate metabolism: 6, 5
- Glutathione metabolism: 5, 3
- Drug metabolism: 5, 3
- Squalene and cholesterol synthesis: 5, 5
- Vitamin B6 metabolism: 4, 5
- Nucleotide salvage pathway: 4, 4
- Reactions with no subsystem: 4, 5
- Vitamin B2 metabolism: 4, 4
- Urea cycle: 4, 2
- Tetrahydrobiopterin metabolism: 3, 2
- Cholesterol metabolism: 3, 2
- Hyaluronan metabolism: 3, 0
- Inositol phosphate metabolism: 3, 1
- Propanoate metabolism: 3, 4
- Tyrosine metabolism: 3, 4
- Butanoate metabolism: 2, 5
- Fatty acid oxidation: 2, 3
- tRNA Charging: 2, 1
- ROS detoxification: 2, 2
- Benzoate degradation: 1, 1
- Ascorbate and aldarate metabolism: 1, 1
- Beta-alanine metabolism: 1, 0
- Biotin metabolism: 1, 3
- Citric acid cycle: 1, 0
- Lipopolysaccharide biosynthesis: 1, 1
- Miscellaneous: 1, 1
- Biosynthesis of siderophore group nonribosomal peptides: 1, 1
- Glyoxylate and dicarboxylate metabolism: 1, 1
- Oxidative phosphorylation: 1, 1
- Lipoate metabolism: 1, 1
- Others: 1, 2
- Sulfur metabolism: 1, 2
- Methane metabolism: 1, 0
- Unassigned: 1, 3